A KEGG organism pathway
Organism: Pandoraea pnomenusa DSM 16536 (Prokaryotes > Bacteria > Betaproteobacteria > Pandoraea)
Derived from the reference map by orthology, which does not show that the pathway is active here.

## Reaction sequence 1
1) 5-Phospho-alpha-D-ribose 1-diphosphate + L-Glutamine => 5-Phosphoribosylamine. 5-Phosphoribosylamine + Diphosphate + L-Glutamate <=> L-Glutamine + 5-Phospho-alpha-D-ribose 1-diphosphate + H2O (R01072, EC 2.4.2.14). Catalysed by amidophosphoribosyltransferase: LV28_23995.
2) 5-Phosphoribosylamine => 5'-Phosphoribosylglycinamide. ATP + 5-Phosphoribosylamine + Glycine <=> ADP + Orthophosphate + 5'-Phosphoribosylglycinamide (R04144, EC 6.3.4.13). Catalysed by phosphoribosylamine---glycine ligase: LV28_08415.
3) 5'-Phosphoribosylglycinamide => 5'-Phosphoribosyl-N-formylglycinamide. 10-Formyltetrahydrofolate + 5'-Phosphoribosylglycinamide <=> Tetrahydrofolate + 5'-Phosphoribosyl-N-formylglycinamide (R04325, EC 2.1.2.2). Catalysed by phosphoribosylglycinamide formyltransferase 1: LV28_08885. Alternatively: Formate + ATP + 5'-Phosphoribosylglycinamide <=> ADP + Orthophosphate + 5'-Phosphoribosyl-N-formylglycinamide (R06974, EC 6.3.1.21). Catalysed by phosphoribosylglycinamide formyltransferase 2: LV28_00155.
4) 5'-Phosphoribosyl-N-formylglycinamide => 2-(Formamido)-N1-(5'-phosphoribosyl)acetamidine. ATP + 5'-Phosphoribosyl-N-formylglycinamide + L-Glutamine + H2O <=> ADP + Orthophosphate + 2-(Formamido)-N1-(5'-phosphoribosyl)acetamidine + L-Glutamate (R04463, EC 6.3.5.3). Catalysed by phosphoribosylformylglycinamidine synthase: LV28_03445.
5) 2-(Formamido)-N1-(5'-phosphoribosyl)acetamidine => Aminoimidazole ribotide. ATP + 2-(Formamido)-N1-(5'-phosphoribosyl)acetamidine <=> ADP + Orthophosphate + Aminoimidazole ribotide (R04208, EC 6.3.3.1). Catalysed by phosphoribosylformylglycinamidine cyclo-ligase: LV28_09200.
6) Aminoimidazole ribotide => 5-Carboxyamino-1-(5-phospho-D-ribosyl)imidazole. ATP + Aminoimidazole ribotide + HCO3- <=> ADP + Orthophosphate + 5-Carboxyamino-1-(5-phospho-D-ribosyl)imidazole (R07404, EC 6.3.4.18). Catalysed by 5-(carboxyamino)imidazole ribonucleotide synthase: LV28_07650.
7) 5-Carboxyamino-1-(5-phospho-D-ribosyl)imidazole <=> 1-(5-Phospho-D-ribosyl)-5-amino-4-imidazolecarboxylate (R07405, EC 5.4.99.18). Catalysed by 5-(carboxyamino)imidazole ribonucleotide mutase: LV28_07655.
8) 1-(5-Phospho-D-ribosyl)-5-amino-4-imidazolecarboxylate <=> 1-(5'-Phosphoribosyl)-5-amino-4-(N-succinocarboxamide)-imidazole. ATP + 1-(5-Phospho-D-ribosyl)-5-amino-4-imidazolecarboxylate + L-Aspartate <=> ADP + Orthophosphate + 1-(5'-Phosphoribosyl)-5-amino-4-(N-succinocarboxamide)-imidazole (R04591, EC 6.3.2.6). Catalysed by phosphoribosylaminoimidazole-succinocarboxamide synthase: LV28_07660.
9) 1-(5'-Phosphoribosyl)-5-amino-4-(N-succinocarboxamide)-imidazole <=> 1-(5'-Phosphoribosyl)-5-amino-4-imidazolecarboxamide. 1-(5'-Phosphoribosyl)-5-amino-4-(N-succinocarboxamide)-imidazole <=> Fumarate + 1-(5'-Phosphoribosyl)-5-amino-4-imidazolecarboxamide (R04559, EC 4.3.2.2). Catalysed by adenylosuccinate lyase: LV28_18715.
10) 1-(5'-Phosphoribosyl)-5-amino-4-imidazolecarboxamide => 1-(5'-Phosphoribosyl)-5-formamido-4-imidazolecarboxamide. 10-Formyltetrahydrofolate + 1-(5'-Phosphoribosyl)-5-amino-4-imidazolecarboxamide <=> Tetrahydrofolate + 1-(5'-Phosphoribosyl)-5-formamido-4-imidazolecarboxamide (R04560, EC 2.1.2.3). Catalysed by phosphoribosylaminoimidazolecarboxamide formyltransferase / IMP cyclohydrolase: purH (LV28_10985).
11) 1-(5'-Phosphoribosyl)-5-formamido-4-imidazolecarboxamide <=> IMP. IMP + H2O <=> 1-(5'-Phosphoribosyl)-5-formamido-4-imidazolecarboxamide (R01127, EC 3.5.4.10). Catalysed by phosphoribosylaminoimidazolecarboxamide formyltransferase / IMP cyclohydrolase: purH.

## Reaction sequence 2
1) Xanthine => Urate. Xanthine + NAD+ + H2O <=> Urate + NADH + H+ (R02103, EC 1.17.1.4). Catalysed by xanthine dehydrogenase small subunit: LV28_06540; xanthine dehydrogenase large subunit: LV28_06545.
2) Urate => 5-Hydroxyisourate. Urate + NADH + H+ + Oxygen <=> 5-Hydroxyisourate + NAD+ + H2O (R09514, EC 1.14.13.113). Catalysed by FAD-dependent urate hydroxylase: LV28_07945.
3) 5-Hydroxyisourate => 5-Hydroxy-2-oxo-4-ureido-2,5-dihydro-1H-imidazole-5-carboxylate. 5-Hydroxyisourate + H2O <=> 5-Hydroxy-2-oxo-4-ureido-2,5-dihydro-1H-imidazole-5-carboxylate (R06601, EC 3.5.2.17). Catalysed by 5-hydroxyisourate hydrolase: LV28_01205.
4) 5-Hydroxy-2-oxo-4-ureido-2,5-dihydro-1H-imidazole-5-carboxylate => (S)-Allantoin. 5-Hydroxy-2-oxo-4-ureido-2,5-dihydro-1H-imidazole-5-carboxylate <=> (S)-Allantoin + CO2 (R06604, EC 4.1.1.97). Catalysed by 2-oxo-4-hydroxy-4-carboxy-5-ureidoimidazoline decarboxylase: LV28_01160.
5) (S)-Allantoin <=> Allantoate. (S)-Allantoin + H2O <=> Allantoate (R02425, EC 3.5.2.5). Catalysed by allantoinase: LV28_01155.
6) Allantoate <=> Urea. Allantoate + H2O <=> (S)-Ureidoglycolate + Urea (R02422, EC 3.5.3.4). Catalysed by allantoicase: LV28_01165, LV28_06195.

## Reaction sequence 3 (genes listed for only part of it)
1) AMP => IMP. Reaction R00181. No gene is listed for this step.
2) IMP => Inosine. IMP + H2O <=> Inosine + Orthophosphate (R01126, EC 3.1.3.5). Catalysed by 5'-nucleotidase: LV28_18230; 5'/3'-nucleotidase: LV28_24270.
3) From the substrate of step 1: AMP => Adenosine. AMP + H2O <=> Adenosine + Orthophosphate (R00183, EC 3.1.3.5). Catalysed by 5'-nucleotidase: LV28_18230; 5'/3'-nucleotidase: LV28_24270.
4) Adenosine => Inosine. Adenosine + H2O <=> Inosine + Ammonia (R01560, EC 3.5.4.4). Catalysed by purine-nucleoside/S-methyl-5'-thioadenosine phosphorylase / adenosine deaminase: LV28_03895.
5) Inosine <=> Hypoxanthine. Inosine + Orthophosphate <=> Hypoxanthine + alpha-D-Ribose 1-phosphate (R01863, EC 2.4.2.1). Catalysed by purine-nucleoside/S-methyl-5'-thioadenosine phosphorylase / adenosine deaminase: LV28_03895; purine/pyrimidine-nucleoside phosphorylase: LV28_09085.
6) Hypoxanthine => Xanthine. Hypoxanthine + NAD+ + H2O <=> Xanthine + NADH + H+ (R01768, EC 1.17.1.4). Catalysed by xanthine dehydrogenase small subunit: LV28_06540; xanthine dehydrogenase large subunit: LV28_06545.
7) Xanthine => Urate. Reaction R02103 (LV28_06540, LV28_06545), as in step 1 of reaction sequence 2.

## Reaction sequence 4
1) IMP => Xanthosine 5'-phosphate. IMP + NAD+ + H2O <=> Xanthosine 5'-phosphate + NADH + H+ (R01130, EC 1.1.1.205). Catalysed by IMP dehydrogenase: LV28_01095.
2) Xanthosine 5'-phosphate => GMP. ATP + Xanthosine 5'-phosphate + Ammonia <=> AMP + Diphosphate + GMP (R01230, EC 6.3.5.2). Catalysed by GMP synthase (glutamine-hydrolysing): guaA (LV28_01105). Alternatively: ATP + Xanthosine 5'-phosphate + L-Glutamine + H2O <=> AMP + Diphosphate + GMP + L-Glutamate (R01231, EC 6.3.5.2). Catalysed by GMP synthase (glutamine-hydrolysing): guaA.
3) GMP <=> GDP. ATP + GMP <=> ADP + GDP (R00332, EC 2.7.4.8). Catalysed by guanylate kinase: LV28_04835.
4) GDP <=> GTP. ATP + GDP <=> ADP + GTP (R00330, EC 2.7.4.6). Catalysed by nucleoside-diphosphate kinase: LV28_24305.

## Reaction sequence 5
1) IMP => N6-(1,2-Dicarboxyethyl)-AMP. GTP + IMP + L-Aspartate <=> GDP + Orthophosphate + N6-(1,2-Dicarboxyethyl)-AMP (R01135, EC 6.3.4.4). Catalysed by adenylosuccinate synthase: LV28_02280, LV28_16830, LV28_24375.
2) N6-(1,2-Dicarboxyethyl)-AMP => AMP. N6-(1,2-Dicarboxyethyl)-AMP <=> Fumarate + AMP (R01083, EC 4.3.2.2). Catalysed by adenylosuccinate lyase: LV28_18715.
3) AMP <=> ADP. ATP + AMP <=> 2 ADP (R00127, EC 2.7.4.3). Catalysed by adenylate kinase: LV28_09045.
4) ADP <=> ATP. ATP + NDP <=> ADP + Nucleoside triphosphate (R00331, EC 2.7.4.6). Catalysed by nucleoside-diphosphate kinase: LV28_24305.

## Reaction sequence 6
1) ADP => dADP. dADP + Thioredoxin disulfide + H2O <=> Thioredoxin + ADP (R02017, EC 1.17.4.1). Catalysed by ribonucleoside-diphosphate reductase alpha chain: LV28_02085, LV28_11250; ribonucleoside-diphosphate reductase beta chain: LV28_11240.
2) dADP <=> dATP. ATP + dADP <=> ADP + dATP (R01137, EC 2.7.4.6). Catalysed by nucleoside-diphosphate kinase: LV28_24305.
3) New starting compound: GDP => dGDP. dGDP + Thioredoxin disulfide + H2O <=> GDP + Thioredoxin (R02019, EC 1.17.4.1). Catalysed by ribonucleoside-diphosphate reductase alpha chain: LV28_02085, LV28_11250; ribonucleoside-diphosphate reductase beta chain: LV28_11240.
4) dGDP <=> dGTP. ATP + dGDP <=> ADP + dGTP (R01857, EC 2.7.4.6). Catalysed by nucleoside-diphosphate kinase: LV28_24305.
5) New starting compound: CDP => dCDP. dCDP + Thioredoxin disulfide + H2O <=> Thioredoxin + CDP (R02024, EC 1.17.4.1). Catalysed by ribonucleoside-diphosphate reductase alpha chain: LV28_02085, LV28_11250; ribonucleoside-diphosphate reductase beta chain: LV28_11240.
6) dCDP => dCTP. ATP + dCDP <=> ADP + dCTP (R02326, EC 2.7.4.6). Catalysed by nucleoside-diphosphate kinase: LV28_24305.
7) New starting compound: UDP => dUDP. dUDP + Thioredoxin disulfide + H2O <=> Thioredoxin + UDP (R02018, EC 1.17.4.1). Catalysed by ribonucleoside-diphosphate reductase alpha chain: LV28_02085, LV28_11250; ribonucleoside-diphosphate reductase beta chain: LV28_11240.
8) dUDP => dUTP. ATP + dUDP <=> ADP + dUTP (R02331, EC 2.7.4.6). Catalysed by nucleoside-diphosphate kinase: LV28_24305.

## Reaction sequence 7
1) GMP => Guanosine. GMP + H2O <=> Guanosine + Orthophosphate (R01227, EC 3.1.3.5). Catalysed by 5'-nucleotidase: LV28_18230; 5'/3'-nucleotidase: LV28_24270.
2) Guanosine <=> Guanine. Guanosine + Orthophosphate <=> Guanine + alpha-D-Ribose 1-phosphate (R02147, EC 2.4.2.1). Catalysed by purine-nucleoside/S-methyl-5'-thioadenosine phosphorylase / adenosine deaminase: LV28_03895; purine/pyrimidine-nucleoside phosphorylase: LV28_09085.
3) Guanine => Xanthine. Guanine + H2O <=> Xanthine + Ammonia (R01676, EC 3.5.4.3). Catalysed by guanine deaminase: LV28_06565.
4) Xanthine => Urate. Reaction R02103 (LV28_06540, LV28_06545), as in step 1 of reaction sequence 2.

## Further reactions
  D-Ribose 5-phosphate => 5-Phospho-alpha-D-ribose 1-diphosphate. ATP + D-Ribose 5-phosphate <=> AMP + 5-Phospho-alpha-D-ribose 1-diphosphate (R01049, EC 2.7.6.1). Catalysed by ribose-phosphate pyrophosphokinase: LV28_02200, LV28_17040.
  1-(5'-Phosphoribosyl)-5-amino-4-imidazolecarboxamide <=> 5-Amino-4-imidazolecarboxyamide. 1-(5'-Phosphoribosyl)-5-amino-4-imidazolecarboxamide + Diphosphate <=> 5-Amino-4-imidazolecarboxyamide + 5-Phospho-alpha-D-ribose 1-diphosphate (R04378, EC 2.4.2.7). Catalysed by adenine phosphoribosyltransferase: LV28_17135.
  AMP => Adenine. AMP + H2O <=> Adenine + D-Ribose 5-phosphate (R00182, EC 3.2.2.4). Catalysed by AMP nucleosidase: LV28_20425.
  Adenine => Hypoxanthine. Adenine + H2O <=> Hypoxanthine + Ammonia (R01244, EC 3.5.4.2). Catalysed by adenine deaminase: LV28_06555.
  Hypoxanthine => IMP. IMP + Diphosphate <=> Hypoxanthine + 5-Phospho-alpha-D-ribose 1-diphosphate (R01132, EC 2.4.2.8). Catalysed by hypoxanthine phosphoribosyltransferase: LV28_11280.
  dAMP <=> dADP. ATP + dAMP <=> ADP + dADP (R01547, EC 2.7.4.3). Catalysed by adenylate kinase: LV28_09045.
  dAMP <=> Deoxyadenosine. dAMP + H2O <=> Deoxyadenosine + Orthophosphate (R02088, EC 3.1.3.5). Catalysed by 5'-nucleotidase: LV28_18230; 5'/3'-nucleotidase: LV28_24270.
  AMP <=> Adenine. AMP + Diphosphate <=> Adenine + 5-Phospho-alpha-D-ribose 1-diphosphate (R00190, EC 2.4.2.7). Catalysed by adenine phosphoribosyltransferase: LV28_17135.
  Adenosine <=> AMP. ATP + Adenosine <=> ADP + AMP (R00185, EC 2.7.1.20). Catalysed by adenosine kinase: LV28_11225.
  Adenosine <=> Adenine. Adenosine + Orthophosphate <=> Adenine + alpha-D-Ribose 1-phosphate (R01561, EC 2.4.2.1). Catalysed by purine-nucleoside/S-methyl-5'-thioadenosine phosphorylase / adenosine deaminase: LV28_03895; purine/pyrimidine-nucleoside phosphorylase: LV28_09085.
  Xanthine => Xanthosine 5'-phosphate. Xanthosine 5'-phosphate + Diphosphate <=> Xanthine + 5-Phospho-alpha-D-ribose 1-diphosphate (R02142, EC 2.4.2.8). Catalysed by hypoxanthine phosphoribosyltransferase: LV28_11280.
  Xanthosine 5'-phosphate => Xanthosine. Xanthosine 5'-phosphate + H2O <=> Xanthosine + Orthophosphate (R02719, EC 3.1.3.5). Catalysed by 5'-nucleotidase: LV28_18230; 5'/3'-nucleotidase: LV28_24270.
  Xanthosine <=> Xanthine. Xanthosine + Orthophosphate <=> Xanthine + alpha-D-Ribose 1-phosphate (R02297, EC 2.4.2.1). Catalysed by purine/pyrimidine-nucleoside phosphorylase: LV28_09085.
  (S)-Allantoin <=> (R)(-)-Allantoin (R03925, EC 5.1.99.3). Catalysed by allantoin racemase: LV28_21880.
  (S)-Ureidoglycine => (S)-Ureidoglycolate. (S)-Ureidoglycine + H2O <=> (S)-Ureidoglycolate + Ammonia (R05554, EC 3.5.3.26). Catalysed by (S)-ureidoglycine aminohydrolase: LV28_02800.
  (S)-Ureidoglycolate <=> Urea + Glyoxylate. (S)-Ureidoglycolate <=> Glyoxylate + Urea (R00776, EC 4.3.2.3). Catalysed by ureidoglycolate lyase: LV28_01170, LV28_06200.
  Urea => HCO3- + Ammonia. Urea + 2 H2O <=> HCO3- + 2 Ammonia (R13420, EC 3.5.1.5). Catalysed by urease subunit alpha: ureC (LV28_15740); urease subunit beta: ureB (LV28_15745); urease subunit gamma: ureA (LV28_15755).
  Oxamate => Oxalate + Ammonia. Oxamate + H2O <=> Oxalate + Ammonia (R11617, EC 3.5.1.126). Catalysed by oxamate amidohydrolase: LV28_02810, LV28_10370, LV28_19265.
  3',5'-Cyclic AMP => AMP. 3',5'-Cyclic AMP + H2O <=> AMP (R00191, EC 3.1.4.53). Catalysed by 3',5'-cyclic-AMP phosphodiesterase: LV28_01300, LV28_06660.
  Guanine => GMP. GMP + Diphosphate <=> Guanine + 5-Phospho-alpha-D-ribose 1-diphosphate (R01229, EC 2.4.2.8). Catalysed by hypoxanthine phosphoribosyltransferase: LV28_11280.
  dGTP => dGMP. dGTP + H2O <=> dGMP + Diphosphate (R01855, EC 3.6.1.-). Catalysed by XTP/dITP diphosphohydrolase: LV28_04850.
  dGMP <=> Deoxyguanosine. dGMP + H2O <=> Deoxyguanosine + Orthophosphate (R01968, EC 3.1.3.5). Catalysed by 5'-nucleotidase: LV28_18230; 5'/3'-nucleotidase: LV28_24270.
  dGMP <=> dGDP. ATP + dGMP <=> ADP + dGDP (R02090, EC 2.7.4.8). Catalysed by guanylate kinase: LV28_04835.
  N6-Succino-2-amino-2'-deoxyadenylate => dZMP. N6-Succino-2-amino-2'-deoxyadenylate <=> dZMP + Fumarate (R12851, EC 4.3.2.2). Catalysed by adenylosuccinate lyase: LV28_18715.
  dZMP => dZDP. dZMP + ATP <=> dZDP + ADP (R12852, EC 2.7.4.8). Catalysed by guanylate kinase: LV28_04835.
  dZDP => dZTP. dZDP + ATP <=> dZTP + ADP (R12853, EC 2.7.4.6). Catalysed by nucleoside-diphosphate kinase: LV28_24305.
  dGTP => Deoxyguanosine. dGTP + H2O <=> Deoxyguanosine + Triphosphate (R01856, EC 3.1.5.1). Catalysed by dGTPase: LV28_12700.
  GTP => Guanosine 3'-diphosphate 5'-triphosphate. ATP + GTP <=> AMP + Guanosine 3'-diphosphate 5'-triphosphate (R00429, EC 2.7.6.5). Catalysed by GTP pyrophosphokinase: LV28_04415; GTP diphosphokinase / guanosine-3',5'-bis(diphosphate) 3'-diphosphatase: LV28_04825.
  Guanosine 3'-diphosphate 5'-triphosphate <=> Guanosine 3',5'-bis(diphosphate). Guanosine 3'-diphosphate 5'-triphosphate + H2O <=> Guanosine 3',5'-bis(diphosphate) + Orthophosphate (R03409, EC 3.6.1.11, 3.6.1.40). Catalysed by exopolyphosphatase / guanosine-5'-triphosphate,3'-diphosphate pyrophosphatase: LV28_06080.
  Guanosine 3',5'-bis(diphosphate) <=> GDP. Guanosine 3',5'-bis(diphosphate) + H2O <=> GDP + Diphosphate (R00336, EC 3.1.7.2). Catalysed by GTP diphosphokinase / guanosine-3',5'-bis(diphosphate) 3'-diphosphatase: LV28_04825.
  IDP <=> ITP. ATP + IDP <=> ADP + ITP (R00722, EC 2.7.4.6). Catalysed by nucleoside-diphosphate kinase: LV28_24305.
  ITP => IMP. ITP + H2O <=> IMP + Diphosphate (R00720, EC 3.6.1.66). Catalysed by XTP/dITP diphosphohydrolase: LV28_04850.
  ADP-ribose => D-Ribose 5-phosphate. ADP-ribose + H2O <=> AMP + D-Ribose 5-phosphate (R01054, EC 3.6.1.13, 3.6.1.-). Catalysed by ADP-ribose diphosphatase: LV28_23735.
  alpha-D-Ribose 1-phosphate <=> D-Ribose 5-phosphate (R01057, EC 5.4.2.2). Catalysed by phosphomannomutase / phosphoglucomutase: LV28_10515.
  XTP => Xanthosine 5'-phosphate. XTP + H2O <=> Xanthosine 5'-phosphate + Diphosphate (R02720, EC 3.6.1.66). Catalysed by XTP/dITP diphosphohydrolase: LV28_04850.
  dIDP <=> dITP. ATP + dIDP <=> ADP + dITP (R03530, EC 2.7.4.6). Catalysed by nucleoside-diphosphate kinase: LV28_24305.
  dITP => 2'-Deoxyinosine 5'-phosphate. dITP + H2O <=> 2'-Deoxyinosine 5'-phosphate + Diphosphate (R03531, EC 3.6.1.66). Catalysed by XTP/dITP diphosphohydrolase: LV28_04850.
  3'-AMP => Adenosine. 3'-AMP + H2O <=> Adenosine + Orthophosphate (R01562, EC 3.1.3.6). Catalysed by 5'/3'-nucleotidase: LV28_24270.
  Guanosine 3'-phosphate => Guanosine. Guanosine 3'-phosphate + H2O <=> Guanosine + Orthophosphate (R02148, EC 3.1.3.6). Catalysed by 5'/3'-nucleotidase: LV28_24270.
  Sulfate => Adenylyl sulfate. ATP + Sulfate <=> Diphosphate + Adenylyl sulfate (R00529, EC 2.7.7.4). Catalysed by sulfate adenylyltransferase subunit 1: LV28_20715; sulfate adenylyltransferase subunit 2: LV28_20710.

The pathway described above: Purine metabolism - Pandoraea pnomenusa DSM 16536
KEGG pathway ppnm00230
Class: Metabolism > Nucleotide metabolism

## Modules complete in this genome
  De novo purine biosynthesis, PRPP + glutamine => IMP (M00048)
  Adenine ribonucleotide biosynthesis, IMP => ADP,ATP (M00049)
  Guanine ribonucleotide biosynthesis, IMP => GDP,GTP (M00050)
  Deoxyribonucleotide biosynthesis, ADP/GDP/CDP/UDP => dATP/dGTP/dCTP/dUTP (M00053)
  PRPP biosynthesis, ribose-5P => PRPP (M00005)
  Purine degradation, xanthine => urea (M00546)
  Guanine ribonucleotide degradation, GMP => Urate (M00959)
  Adenine ribonucleotide degradation, AMP => Urate (M00958)
